Cardiolipin Biosynthesis CL(a-13:0/a-15:0/19:0/i-22:0) (SMP0543404)

Organism: Bos taurus
Category: Metabolite Pathway / Metabolic
Propagated by homology from SMP0359520

Description
Cardiolipin (CL) is an important component of the inner mitochondrial membrane where it constitutes about 20% of the total lipid composition. It is essential for the optimal function of numerous enzymes that are involved in mitochondrial energy metabolism (Wikipedia). Cardiolipin biosynthesis occurs mainly in the mitochondria, but there also exists an alternative synthesis route for CDP-diacylglycerol that takes place in the endoplasmic reticulum. This second route may supplement this pathway. All membrane-localized enzymes are coloured dark green in the image. First, dihydroxyacetone phosphate (or glycerone phosphate) from glycolysis is used by the cytosolic enzyme glycerol-3-phosphate dehydrogenase [NAD(+)] to synthesize sn-glycerol 3-phosphate. Second, the mitochondrial outer membrane enzyme glycerol-3-phosphate acyltransferase esterifies an acyl-group to the sn-1 position of sn-glycerol 3-phosphate to form 1-acyl-sn-glycerol 3-phosphate (lysophosphatidic acid or LPA). Third, the enzyme 1-acyl-sn-glycerol-3-phosphate acyltransferase converts LPA into phosphatidic acid (PA or 1,2-diacyl-sn-glycerol 3-phosphate) by esterifying an acyl-group to the sn-2 position of the glycerol backbone. PA is then transferred to the inner mitochondrial membrane to continue cardiolipin synthesis. Fourth, magnesium-dependent phosphatidate cytidylyltransferase catalyzes the conversion of PA into CDP-diacylglycerol. Fifth, CDP-diacylglycerol--glycerol-3-phosphate 3-phosphatidyltransferase synthesizes phosphatidylglycerophosphate (PGP). Sixth, phosphatidylglycerophosphatase and protein-tyrosine phosphatase dephosphorylates PGP to form phosphatidylglycerol (PG). Last, cardiolipin synthase catalyzes the synthesis of cardiolipin by transferring a phosphatidyl group from a second CDP-diacylglycerol to PG. It requires a divalent metal cation cofactor.

Reactions among these elements
1. Dihydroxyacetone phosphate + NADH => Glycerol 3-phosphate + NAD; enzyme: Glycerol-3-phosphate dehydrogenase [NAD(+)], cytoplasmic (GPD1)
2. Anteisotridecanoyl-CoA + Glycerol 3-phosphate => Coenzyme A + LysoPA(a-13:0/0:0); enzyme: Glycerol-3-phosphate acyltransferase
3. LysoPA(a-13:0/0:0) + Anteisopentadecanoyl-CoA => PA(a-13:0/a-15:0) + Coenzyme A; enzyme: 1-Acyl-sn-glycerol-3-phosphate acyltransferase epsilon
4. Cytidine triphosphate + PA(a-13:0/a-15:0) => Pyrophosphate + CDP-DG(a-13:0/a-15:0); enzyme: Phosphatidate cytidylyltransferase 2
5. CDP-DG(a-13:0/a-15:0) + Glycerol 3-phosphate => PGP(a-13:0/a-15:0) + Cytidine monophosphate; enzyme: CDP-diacylglycerol--glycerol-3-phosphate 3-phosphatidyltransferase, mitochondrial

Proteins
Glycerol-3-phosphate dehydrogenase [NAD(+)], cytoplasmic (GPD1, Q5EA88); Glycerol-3-phosphate dehydrogenase [NAD(+)], cytoplasmic (GPD1, Q2HJE6); Phosphatidate cytidylyltransferase 2 (CDS2, A0JNC1); CDP-diacylglycerol--glycerol-3-phosphate 3-phosphatidyltransferase, mitochondrial (PGS1, Q2KJ28); Glycerol-3-phosphate acyltransferase; 1-Acyl-sn-glycerol-3-phosphate acyltransferase epsilon; Phosphatidylglycerophosphatase and protein-tyrosine phosphatase 1; Cardiolipin synthase

Genes in the diagram
GPAM, AGPAT4, PTPMT1, CRLS1

Metabolites
Anteisopentadecanoyl-CoA; Anteisotridecanoyl-CoA; CDP-DG(a-13:0/a-15:0); Coenzyme A; Cytidine monophosphate; Cytidine triphosphate; Dihydroxyacetone phosphate; Glycerol 3-phosphate; Hydrogen Ion; LysoPA(a-13:0/0:0); NAD; NADH; PA(a-13:0/a-15:0); PG(16:0/16:0); PGP(a-13:0/a-15:0); Phosphate; Pyrophosphate; Water

References
PMID 16305752, PMID 16276094, PMID 19393038